One subsystem of KBase model GCF_000940995.1, a genome-scale metabolic model of Photobacterium gaetbulicola Gung47: 3 reactions and 9 genes.
The model file names no subsystems; reactions are grouped by the subsystem or pathway that their identifiers have in BiGG, VMH, KEGG or MetaCyc, so a group may be only a fragment of its pathway.

- ATP + Glycerol ⇌ ADP + H+ + Glycerol-3-phosphate in the cytosol. ATP:glycerol 3-phosphotransferase (EC 2.7.1.30), encoded by H744_RS11255. KEGG R00847.
- NAD + Glycerol ⇌ NADH + H+ + D-Glyceraldehyde in the cytosol. Glycerol:NAD+ oxidoreductase (EC 1.1.1.-, 1.1.1.1, 1.1.1.21), encoded by H744_RS07660 and H744_RS15990 and H744_RS06165 and H744_RS15310 and H744_RS20310 and H744_RS22610. KEGG R01036.
- H2O + NAD + D-Glyceraldehyde → NADH + 2 H+ + Glycerate in the cytosol. D-Glyceraldehyde:NAD+ oxidoreductase (EC 1.2.1.3), encoded by H744_RS06160 and H744_RS10695. KEGG R01752.

Genes: H744_RS11255, H744_RS07660, H744_RS15990, H744_RS06165, H744_RS15310, H744_RS20310, H744_RS22610, H744_RS06160, H744_RS10695

Subsystem: Glycerolipid metabolism